octane oxidation in an organism or community that the file does not name
Subsystem of Gallimonas_sp944367465_corn_gapFilled_adapted (ParkinsonLab/Chicken_microbiome), a genome-scale metabolic model of an organism or community that the file does not name. It holds 25 reactions and 1 gene.

reaction | equation | compartment | EC | gene rule | PMID
rxn00196_c0: 2,5-dioxopentanoate:NADP+ 5-oxidoreductase | H2O + NADP + 2,5-Dioxopentanoate <-> 2 H+ + NADPH + 2-Oxoglutarate | cytosol | 1.2.1.3, 1.1.1.70 | k141_272_962_3553 | -
rxn00506_c0: Acetaldehyde:NAD+ oxidoreductase | H2O + NAD + Acetaldehyde -> 2 H+ + NADH + Acetate | cytosol | 1.2.1.3, 1.1.1.70 | k141_272_962_3553 | -
rxn00653_c0: 3-aminopropanal:NAD+ oxidoreductase | 2 H+ + NADH + beta-Alanine <-> H2O + NAD + 3-Aminopropanal | cytosol | 1.2.1.3, 1.1.1.70 | k141_272_962_3553 | -
rxn01286_c0: D-Glyceraldehyde:NAD+ oxidoreductase | H2O + NAD + D-Glyceraldehyde -> 2 H+ + NADH + Glycerate | cytosol | 1.2.1.3, 1.1.1.70 | k141_272_962_3553 | -
rxn01459_c0: 4-Aminobutyraldehyde:NAD+ oxidoreductase | H2O + NADP + 4-Aminobutanal -> 2 H+ + NADPH + GABA | cytosol | 1.2.1.3, 1.1.1.70 | k141_272_962_3553 | -
rxn01851_c0: 4-aminobutanal:NAD+ 1-oxidoreductase | H2O + NAD + 4-Aminobutanal -> 2 H+ + NADH + GABA | cytosol | 1.2.1.3, 1.1.1.70 | k141_272_962_3553 | -
rxn01937_c0: Indole-3-acetaldehyde:NAD+ oxidoreductase | H2O + NAD + Indoleacetaldehyde <-> 2 H+ + NADH + Indoleacetate | cytosol | 1.2.1.3, 1.1.1.70 | k141_272_962_3553 | -
rxn02106_c0: 2-Propyn-1-al:NAD+ oxidoreductase | H2O + NAD + 2-Propyn-1-al <-> 2 H+ + NADH + Propynoate | cytosol | 1.2.1.3, 1.1.1.70 | k141_272_962_3553 | -
rxn02122_c0: D-Glucuronolactone:NAD+ oxidoreductase | 2 H2O + NAD + Glucurone -> 3 H+ + NADH + D-Glucarate | cytosol | 1.2.1.3, 1.1.1.70 | k141_272_962_3553 | -
rxn02350_c0: 4-Trimethylammoniobutanal:NAD+ 1-oxidoreductase | H2O + NAD + 4-Trimethylammoniobutanal <-> 2 H+ + NADH + gamma-butyrobetaine | cytosol | 1.2.1.3, 1.1.1.70 | k141_272_962_3553 | -
rxn02364_c0: 3,4-Dihydroxyphenylacetaldehyde:NAD+ oxidoreductase | H2O + NAD + Protocatechuatealdehyde <-> 2 H+ + NADH + Homoprotocatechuate | cytosol | 1.2.1.3, 1.1.1.70 | k141_272_962_3553 | -
rxn02729_c0: (S)-Methylmalonate semialdehyde:NAD+ oxidoreductase | H2O + NAD + 3-Oxo-2-methylpropanoate <-> 2 H+ + NADH + Methylmalonate | cytosol | 1.2.1.3, 1.1.1.70 | k141_272_962_3553 | -
rxn02853_c0: Imidazole acetaldehyde:NAD+ oxidoreductase | H2O + NAD + Imidazole acetaldehyde <-> 2 H+ + NADH + 4-Imidazoleacetate | cytosol | 1.2.1.3, 1.1.1.70 | k141_272_962_3553 | -
rxn03106_c0: 3alpha,7alpha-Dihydroxy-5beta-cholestan-26-al:NAD+ oxidoreductase | H2O + NAD + 3alpha,7alpha-Dihydroxy-5beta-cholestan-26-al <-> 2 H+ + NADH + 3alpha,7alpha-Dihydroxy-5beta-cholestanate | cytosol | 1.2.1.3, 1.1.1.70 | k141_272_962_3553 | -
rxn03335_c0: 3,4-Dihydroxymandelaldehyde:NAD+ oxidoreductase | H2O + NAD + 3,4-Dihydroxymandelaldehyde <-> 2 H+ + NADH + Dihydroxymandelic acid | cytosol | 1.2.1.3, 1.1.1.70 | k141_272_962_3553 | -
rxn03343_c0: 3-Methoxy-4-hydroxyphenylglycolaldehyde:NAD+ oxidoreductase | H2O + NAD + 3-Methoxy-4-hydroxyphenylglycolaldehyde <-> 2 H+ + NADH + Vanillylmandelic acid | cytosol | 1.2.1.3, 1.1.1.70 | k141_272_962_3553 | -
rxn03354_c0: 5-Hydroxyindoleacetaldehyde:NAD+ oxidoreductase | H2O + NAD + 5-Hydroxyindoleacetaldehyde <-> 2 H+ + NADH + 5-Hydroxyindoleacetate | cytosol | 1.2.1.3, 1.1.1.70 | k141_272_962_3553 | -
rxn03423_c0: N4-Acetylaminobutanal:NAD+ oxidoreductase | H2O + NAD + N4-Acetylaminobutanal <-> 2 H+ + NADH + 4-Acetamidobutanoate | cytosol | 1.2.1.3, 1.1.1.70 | k141_272_962_3553 | -
rxn03598_c0: Chloroacetaldehyde:NAD+ oxidoreductase | H2O + NAD + 2-Chloroethanal <-> 2 H+ + NADH + Chloroacetic acid | cytosol | 1.2.1.3, 1.1.1.70 | k141_272_962_3553 | -
rxn04234_c0: Aldehyde:NAD+ oxidoreductase | H2O + NAD + Perillaldehyde <-> 2 H+ + NADH + Perillic acid | cytosol | 1.2.1.3, 1.1.1.70 | k141_272_962_3553 | -
rxn09975_c0: 1-octanal dehydrogenase (NAD+) | H2O + NAD + octanal <-> 2 H+ + NADH + octanoate | cytosol | 1.2.1.3, 1.1.1.70 | k141_272_962_3553 | -
rxn19124_c0: fatty aldehyde dehydrogenase | H2O + NAD + 1-Octanal <-> 2 H+ + NADH + octanoate | cytosol | 1.2.1.3, 1.1.1.70 | k141_272_962_3553 | -
rxn31363_c0: aldehyde dehydrogenase, putative / antiquitin, putative | H2O + NADP + Acetaldehyde -> 2 H+ + NADPH + Acetate | cytosol | 1.2.1.3, 1.1.1.70 | k141_272_962_3553 | -
rxn33160_c0: 3-Butyn-1-al:NAD+ oxidoreductase | H2O + NAD + 3-Butyn-1-al <-> 2 H+ + NADH + 3-Butynoate | cytosol | 1.2.1.3, 1.1.1.70 | k141_272_962_3553 | -
rxn38862_c0: ALDEHYDE DEHYDROGENASE | H2O + NAD + 2-Oxopropanal -> 2 H+ + Pyruvate + NADH | cytosol | 1.2.1.3, 1.1.1.70 | k141_272_962_3553 | -